A KEGG organism pathway
Organism: Porphyrobacter sp. ULC335 (Prokaryotes > Bacteria > Alphaproteobacteria > Porphyrobacter)
Genes are placed on KEGG's reference pathway by orthology. The organism may not use every step.
Only part of this genome's gene assignments is listed here.

Reactions
O-Acetyl-L-serine + Hydrogen sulfide => L-Cysteine. O-Acetyl-L-serine + Hydrogen sulfide <=> L-Cysteine + Acetate (R00897, EC 2.5.1.47). Catalysed by cysteine synthase: cysK (KVF90_11520).

This pathway is Sulfur metabolism - Porphyrobacter sp. ULC335.
KEGG pathway poru00920
Class: Metabolism > Energy metabolism
